Path2Models BMID000000141802: Xylene degradation
Organism: Yersinia pestis KIM10+
3 reactions and 3 genes.
The model assigns no subsystems; reactions are grouped by the KEGG pathway of their KEGG reaction, so a group may be only a fragment of its pathway. Arrows are two-way because the pipeline did not curate directions.

1. acetaldehyde:NAD+ oxidoreductase (CoA-acetylating) (MNXR353_i), EC 1.2.1.10
   H(+) + NADH(2-) + acetyl-CoA(4-) <-> CoA + acetaldehyde + NAD(+)  (intracellular)
   Genes: y2023

2. R05247 (MNXR15981_i), EC 1.13.11.-, 1.14.12.-
   H(+) + NADH(2-) + dioxygen + p-cumate <-> cis-5,6-dihydroxy-4-isopropylcyclohexa-1,3-dienecarboxylate + NAD(+)  (intracellular)
   Genes: y3312

3. 2-Hydroxy-5-methyl-cis,cis-muconate 2-Oxo-5-methyl-cis-muconate isomerase (MNXR30526_i), EC 5.3.2.-
   2-Hydroxy-5-methyl-cis,cis-muconate <-> 5-methyl-2-oxo-3-hexene-1,6-dioate  (intracellular)
   Genes: y3839

Genes: y2023, y3312, y3839